# Folate biosynthesis - Paenibacillus sp. FSL R5-0345
KEGG pathway paef00790
Organism: Paenibacillus sp. FSL R5-0345 (Prokaryotes > Bacteria > Bacilli > Paenibacillus)
The steps and any description are KEGG's general ones. This genome's genes are matched to them by orthology.
Class: Metabolism > Metabolism of cofactors and vitamins

## Tetrahydrofolate biosynthesis, GTP => THF (module M00126, complete in this genome)
Step 1: GTP => Formamidopyrimidine nucleoside triphosphate. GTP + H2O <=> Formamidopyrimidine nucleoside triphosphate (R00428, EC 3.5.4.16). Catalysed by GTP cyclohydrolase IA: R50345_02935.
Step 2: Formamidopyrimidine nucleoside triphosphate => 2,5-Diaminopyrimidine nucleoside triphosphate. Formamidopyrimidine nucleoside triphosphate + H2O <=> 2,5-Diaminopyrimidine nucleoside triphosphate + Formate (R05046, EC 3.5.4.16). Catalysed by GTP cyclohydrolase IA: R50345_02935.
Step 3: 2,5-Diaminopyrimidine nucleoside triphosphate <=> 2,5-Diamino-6-(5'-triphosphoryl-3',4'-trihydroxy-2'-oxopentyl)-amino-4-oxopyrimidine (R05048, EC 3.5.4.16). Catalysed by GTP cyclohydrolase IA: R50345_02935.
Step 4: 2,5-Diamino-6-(5'-triphosphoryl-3',4'-trihydroxy-2'-oxopentyl)-amino-4-oxopyrimidine => 7,8-Dihydroneopterin 3'-triphosphate. 7,8-Dihydroneopterin 3'-triphosphate + H2O <=> 2,5-Diamino-6-(5'-triphosphoryl-3',4'-trihydroxy-2'-oxopentyl)-amino-4-oxopyrimidine (R04639, EC 3.5.4.16). Catalysed by GTP cyclohydrolase IA: R50345_02935.
Step 5: 7,8-Dihydroneopterin 3'-triphosphate => Dihydroneopterin phosphate. Reaction R04638. No gene is listed for this step.
Step 6: Dihydroneopterin phosphate => 7,8-Dihydroneopterin. Reaction R04621. No gene is listed for this step.
- Alternative to steps 5-6: 7,8-Dihydroneopterin 3'-triphosphate => 7,8-Dihydroneopterin. 7,8-Dihydroneopterin 3'-triphosphate + 3 H2O <=> 7,8-Dihydroneopterin + 3 Orthophosphate (R04620, EC 3.1.3.1). Catalysed by alkaline phosphatase: R50345_19925.
Step 7: 7,8-Dihydroneopterin => 6-(Hydroxymethyl)-7,8-dihydropterin. 7,8-Dihydroneopterin <=> Glycolaldehyde + 6-(Hydroxymethyl)-7,8-dihydropterin (R03504, EC 4.1.2.25). Catalysed by 7,8-dihydroneopterin aldolase/epimerase/oxygenase: R50345_00420.
Step 8: 6-(Hydroxymethyl)-7,8-dihydropterin => 6-Hydroxymethyl-7,8-dihydropterin diphosphate. ATP + 6-(Hydroxymethyl)-7,8-dihydropterin <=> AMP + 6-Hydroxymethyl-7,8-dihydropterin diphosphate (R03503, EC 2.7.6.3). Catalysed by 2-amino-4-hydroxy-6-hydroxymethyldihydropteridine diphosphokinase: R50345_00425.
Step 9: From the product of step 7: 6-(Hydroxymethyl)-7,8-dihydropterin => Dihydropteroate. 6-(Hydroxymethyl)-7,8-dihydropterin + 4-Aminobenzoate <=> Dihydropteroate + H2O (R03066, EC 2.5.1.15). Catalysed by dihydropteroate synthase: R50345_00415.
Step 10: From the product of step 8: 6-Hydroxymethyl-7,8-dihydropterin diphosphate => Dihydropteroate. 6-Hydroxymethyl-7,8-dihydropterin diphosphate + 4-Aminobenzoate <=> Diphosphate + Dihydropteroate (R03067, EC 2.5.1.15). Catalysed by dihydropteroate synthase: R50345_00415.
Step 11: Dihydropteroate => Dihydrofolate. ATP + Dihydropteroate + L-Glutamate <=> ADP + Orthophosphate + Dihydrofolate (R02237, EC 6.3.2.12, 6.3.2.17). Catalysed by dihydrofolate synthase / folylpolyglutamate synthase: R50345_24310.
Step 12: Dihydrofolate <=> Tetrahydrofolate. Tetrahydrofolate + NAD+ <=> Dihydrofolate + NADH + H+ (R00936, EC 1.5.1.3). Catalysed by dihydrofolate reductase: R50345_16905. Alternatively: Tetrahydrofolate + NADP+ <=> Dihydrofolate + NADPH + H+ (R00939, EC 1.5.1.3). Catalysed by dihydrofolate reductase: R50345_16905.

## PreQ1 biosynthesis, GTP => 7-Aminomethyl-7-deazaguanine (module M00988, complete in this genome)
Step 1: GTP => Formamidopyrimidine nucleoside triphosphate. Reaction R00428 (R50345_02935), as in step 1 of module M00126.
Step 2: Formamidopyrimidine nucleoside triphosphate => 2,5-Diaminopyrimidine nucleoside triphosphate. Reaction R05046 (R50345_02935), as in step 2 of module M00126.
Step 3: 2,5-Diaminopyrimidine nucleoside triphosphate => 2,5-Diamino-6-(5'-triphosphoryl-3',4'-trihydroxy-2'-oxopentyl)-amino-4-oxopyrimidine. Reaction R05048 (R50345_02935), as in step 3 of module M00126.
Step 4: 2,5-Diamino-6-(5'-triphosphoryl-3',4'-trihydroxy-2'-oxopentyl)-amino-4-oxopyrimidine => 7,8-Dihydroneopterin 3'-triphosphate. Reaction R04639 (R50345_02935), as in step 4 of module M00126.
Step 5: 7,8-Dihydroneopterin 3'-triphosphate => 6-Carboxy-5,6,7,8-tetrahydropterin. 7,8-Dihydroneopterin 3'-triphosphate + H2O <=> 6-Carboxy-5,6,7,8-tetrahydropterin + Acetaldehyde + Triphosphate (R09959, EC 4.1.2.50). Catalysed by 6-pyruvoyltetrahydropterin/6-carboxytetrahydropterin synthase: R50345_16520.
Step 6: 6-Carboxy-5,6,7,8-tetrahydropterin => 7-Carboxy-7-carbaguanine. 6-Carboxy-5,6,7,8-tetrahydropterin <=> 7-Carboxy-7-carbaguanine + Ammonia (R10002, EC 4.3.99.3). Catalysed by 7-carboxy-7-deazaguanine synthase: R50345_16515.
Step 7: 7-Carboxy-7-carbaguanine => 7-Cyano-7-carbaguanine. 2 ATP + Ammonia + 7-Carboxy-7-carbaguanine <=> 2 AMP + 2 Diphosphate + 7-Cyano-7-carbaguanine (R09978, EC 6.3.4.20). Catalysed by 7-cyano-7-deazaguanine synthase: R50345_16525.
Step 8: 7-Cyano-7-carbaguanine => 7-Aminomethyl-7-carbaguanine. 7-Aminomethyl-7-carbaguanine + 2 NADP+ <=> 7-Cyano-7-carbaguanine + 2 NADPH + 2 H+ (R07605, EC 1.7.1.13). Catalysed by 7-cyano-7-deazaguanine reductase: R50345_16530.

## Molybdenum cofactor biosynthesis, GTP => molybdenum cofactor (module M00880, complete in this genome)
Step 1: GTP => (8S)-3',8-Cyclo-7,8-dihydroguanosine 5'-triphosphate. GTP + S-Adenosyl-L-methionine + Reduced acceptor <=> (8S)-3',8-Cyclo-7,8-dihydroguanosine 5'-triphosphate + 5'-Deoxyadenosine + L-Methionine + Acceptor (R09394, EC 4.1.99.22). Catalysed by GTP 3',8-cyclase: R50345_28960.
Step 2: (8S)-3',8-Cyclo-7,8-dihydroguanosine 5'-triphosphate => Precursor Z. (8S)-3',8-Cyclo-7,8-dihydroguanosine 5'-triphosphate + H2O <=> Precursor Z + Diphosphate (R11372, EC 4.6.1.17). Catalysed by cyclic pyranopterin monophosphate synthase: moaC (R50345_04860).
Step 3: Precursor Z => Molybdopterin. Precursor Z + 2 Thiocarboxy-[sulfur-carrier protein] <=> Molybdopterin + 2 Sulfur-carrier protein (R09395, EC 2.8.1.12). Catalysed by MoaE-MoaD fusion protein: R50345_09295.
Step 4: Molybdopterin => Adenylated molybdopterin. ATP + Molybdopterin <=> Diphosphate + Adenylated molybdopterin (R09726, EC 2.7.7.75). Catalysed by molybdopterin adenylyltransferase: R50345_17315; molybdopterin adenylyltransferase: R50345_04865.
Step 5: Adenylated molybdopterin => Molybdoenzyme molybdenum cofactor. Adenylated molybdopterin + Molybdate <=> Molybdoenzyme molybdenum cofactor + AMP + H2O (R09735, EC 2.10.1.1). Catalysed by molybdopterin molybdotransferase: R50345_16750.

## Further reactions
- GTP => 2,5-Diamino-6-(5-phospho-D-ribosylamino)pyrimidin-4(3H)-one. GTP + 4 H2O <=> Formate + 2,5-Diamino-6-(5-phospho-D-ribosylamino)pyrimidin-4(3H)-one + 2 Orthophosphate (R00425, EC 3.5.4.25). Catalysed by 3,4-dihydroxy 2-butanone 4-phosphate synthase / GTP cyclohydrolase II: R50345_21045.
- 7,8-Dihydroneopterin 3'-triphosphate => 6-Pyruvoyltetrahydropterin. 7,8-Dihydroneopterin 3'-triphosphate <=> 6-Pyruvoyltetrahydropterin + Triphosphate (R04286, EC 4.2.3.12). Catalysed by 6-pyruvoyltetrahydropterin/6-carboxytetrahydropterin synthase: R50345_16520.
- 7,8-Dihydroneopterin => 7,8-Dihydroxanthopterin. 7,8-Dihydroneopterin + Oxygen <=> 7,8-Dihydroxanthopterin + Formate + Glycolaldehyde (R11037, EC 1.13.11.81). Catalysed by 7,8-dihydroneopterin aldolase/epimerase/oxygenase: R50345_00420.
- 7,8-Dihydroneopterin <=> 7,8-Dihydromonapterin (R11073, EC 5.1.99.8). Catalysed by 7,8-dihydroneopterin aldolase/epimerase/oxygenase: R50345_00420.
- Dihydrofolate <=> Folate. Dihydrofolate + NAD+ <=> Folate + NADH + H+ (R02235, EC 1.5.1.3). Catalysed by dihydrofolate reductase: R50345_16905.
- Folate => Tetrahydrofolate. Tetrahydrofolate + 2 NAD+ <=> Folate + 2 NADH + 2 H+ (R00937, EC 1.5.1.3). Catalysed by dihydrofolate reductase: R50345_16905.
- Tetrahydrofolate <=> THF-L-glutamate. ATP + Tetrahydrofolate + L-Glutamate <=> ADP + Orthophosphate + THF-L-glutamate (R00942, EC 6.3.2.17). Catalysed by dihydrofolate synthase / folylpolyglutamate synthase: R50345_24310.
- Folate => Tetrahydrofolate. Tetrahydrofolate + 2 NADP+ <=> Folate + 2 NADPH + 2 H+ (R00940, EC 1.5.1.3). Catalysed by dihydrofolate reductase: R50345_16905.
- Dihydrofolate <=> Folate. Dihydrofolate + NADP+ <=> Folate + NADPH + H+ (R02236, EC 1.5.1.3). Catalysed by dihydrofolate reductase: R50345_16905.
- 4a-Hydroxytetrahydrobiopterin => Dihydrobiopterin. 4a-Hydroxytetrahydrobiopterin <=> Dihydrobiopterin + H2O (R04734, EC 4.2.1.96). Catalysed by 4a-hydroxytetrahydrobiopterin dehydratase: R50345_00545.
- 7,8-Dihydrobiopterin => Tetrahydrobiopterin. Tetrahydrobiopterin + NADP+ <=> 7,8-Dihydrobiopterin + NADPH + H+ (R11765, EC 1.5.1.3). Catalysed by dihydrofolate reductase: R50345_16905.
- Molybdoenzyme molybdenum cofactor => Cytidylyl molybdenum cofactor. Molybdoenzyme molybdenum cofactor + CTP <=> Cytidylyl molybdenum cofactor + Diphosphate (R11582, EC 2.7.7.76). Catalysed by molybdenum cofactor cytidylyltransferase: R50345_07025.
- 4-Amino-4-deoxychorismate => 4-Aminobenzoate. 4-Amino-4-deoxychorismate <=> 4-Aminobenzoate + Pyruvate (R05553, EC 4.1.3.38). Catalysed by 4-amino-4-deoxychorismate lyase: R50345_00410.
- Chorismate => 4-Amino-4-deoxychorismate. Chorismate + 2 L-Glutamine + H2O <=> 4-Amino-4-deoxychorismate + 2 L-Glutamate + Ammonia (R12939, EC 2.6.1.123). Catalysed by 4-amino-4-deoxychorismate synthase (2-amino-4-deoxychorismate-forming) component II: R50345_00405; 4-amino-4-deoxychorismate synthase (2-amino-4-deoxychorismate-forming) component I: R50345_00400.
- THF-polyglutamate <=> THF-polyglutamate. ATP + THF-polyglutamate(n) + L-Glutamate <=> ADP + Orthophosphate + THF-polyglutamate(n+1) (R04241, EC 6.3.2.17). Catalysed by dihydrofolate synthase / folylpolyglutamate synthase: R50345_24310.

## Modules complete in this genome
- Tetrahydrofolate biosynthesis, GTP => THF (M00126)
- Molybdenum cofactor biosynthesis, GTP => molybdenum cofactor (M00880)
- PreQ1 biosynthesis, GTP => 7-Aminomethyl-7-deazaguanine (M00988)
